Pathway: Acarbose and validamycin biosynthesis - Xanthomonas citri pv. citri mf20
KEGG pathway xcf00525
Organism: Xanthomonas citri pv. citri mf20 (Prokaryotes > Bacteria > other Gammaproteobacteria > Xanthomonas)
Derived from the reference map by orthology, which does not show that the pathway is active here.
Class: Metabolism > Biosynthesis of other secondary metabolites

## Reactions
- D-Glucose 1-phosphate => dTDP-glucose. dTTP + D-Glucose 1-phosphate <=> Diphosphate + dTDP-glucose (R02328, EC 2.7.7.24). Catalysed by glucose-1-phosphate thymidylyltransferase: J172_03759.
- dTDP-glucose => dTDP-4-oxo-6-deoxy-D-glucose. dTDP-glucose <=> dTDP-4-oxo-6-deoxy-D-glucose + H2O (R06513, EC 4.2.1.46). Catalysed by dTDP-glucose 4,6-dehydratase: J172_03760.

## Compounds on the reference map, across all species
D-Glucose 1-phosphate; dTDP-glucose; dTDP-4-amino-4,6-dideoxy-D-glucose; Acarbose; dTDP-4-oxo-6-deoxy-D-glucose; Validamycin A; 2-epi-5-epi-Valiolone; 2-epi-5-epi-Valiolone 7-phosphate; 5-epi-Valiolone 7-phosphate; 5-epi-Valiolone; 2-Keto-5-epi-valiolone; Valienone; Valienone 7-phosphate; Salbostatin; Cetoniacytone A; Validoxylamine A; alpha-D-Sedoheptulopyranose 7-phosphate; Acarbose 7IV-phosphate; 5-epi-Valiolol 7-phosphate; 1-epi-Valienol 7-phosphate; 1,7-Diphospho-1-epi-valienol; NDP-1-epi-valienol 7-phosphate; dTDP-acarviose-7-phosphate; 1-epi-Valienol 1-phosphate; NDP-1-epi-valienol; Salbostatin 6'-phosphate; Validamine 7-phosphate; Validone 7-phosphate; Validoxylamine A 7'-phosphate; 2-Amino-5-epi-valiolone; 2-Aminovalienone; Cetoniacytone B; Validamycin B; Valienol 1-phosphate; GDP-valienol; Valienol 7-phosphate

## Related pathways
- Pentose phosphate pathway; Amino sugar and nucleotide sugar metabolism
